# Biosynthesis of nucleotide sugars - Nitrosomonas ureae
KEGG pathway nur01250
Organism: Nitrosomonas ureae (Prokaryotes > Bacteria > Betaproteobacteria > Nitrosomonas)
The steps and any description are KEGG's general ones. This genome's genes are matched to them by orthology.
Class: Pathway map

UDP-MurNAc biosynthesis, Fru-6P => UDP-MurNAc (module M00995, complete in this genome):
1. D-Fructose 6-phosphate => D-Glucosamine 6-phosphate. L-Glutamine + D-Fructose 6-phosphate <=> L-Glutamate + D-Glucosamine 6-phosphate (R00768, EC 2.6.1.16). Catalysed by glutamine---fructose-6-phosphate transaminase (isomerizing): ATY38_03270.
2. D-Glucosamine 6-phosphate => alpha-D-Glucosamine 1-phosphate. alpha-D-Glucosamine 1-phosphate <=> D-Glucosamine 6-phosphate (R02060, EC 5.4.2.10). Catalysed by phosphoglucosamine mutase: glmM (ATY38_14930).
3. alpha-D-Glucosamine 1-phosphate => N-Acetyl-alpha-D-glucosamine 1-phosphate. Acetyl-CoA + alpha-D-Glucosamine 1-phosphate <=> CoA + N-Acetyl-alpha-D-glucosamine 1-phosphate (R05332, EC 2.3.1.157). Catalysed by bifunctional UDP-N-acetylglucosamine pyrophosphorylase / glucosamine-1-phosphate N-acetyltransferase: glmU (ATY38_03275).
4. N-Acetyl-alpha-D-glucosamine 1-phosphate => UDP-N-acetyl-alpha-D-glucosamine. UTP + N-Acetyl-alpha-D-glucosamine 1-phosphate <=> Diphosphate + UDP-N-acetyl-alpha-D-glucosamine (R00416, EC 2.7.7.23). Catalysed by bifunctional UDP-N-acetylglucosamine pyrophosphorylase / glucosamine-1-phosphate N-acetyltransferase: glmU.
5. UDP-N-acetyl-alpha-D-glucosamine => UDP-N-acetyl-3-(1-carboxyvinyl)-D-glucosamine. Phosphoenolpyruvate + UDP-N-acetyl-alpha-D-glucosamine <=> UDP-N-acetyl-3-(1-carboxyvinyl)-D-glucosamine + Orthophosphate (R00660, EC 2.5.1.7). Catalysed by UDP-N-acetylglucosamine 1-carboxyvinyltransferase: ATY38_14545.
6. UDP-N-acetyl-3-(1-carboxyvinyl)-D-glucosamine => UDP-N-acetylmuramate. UDP-N-acetylmuramate + NAD+ <=> UDP-N-acetyl-3-(1-carboxyvinyl)-D-glucosamine + NADH + H+ (R03191, EC 1.3.1.98). Catalysed by UDP-N-acetylmuramate dehydrogenase: ATY38_04800. Alternatively: UDP-N-acetylmuramate + NADP+ <=> UDP-N-acetyl-3-(1-carboxyvinyl)-D-glucosamine + NADPH + H+ (R03192, EC 1.3.1.98). Catalysed by UDP-N-acetylmuramate dehydrogenase: ATY38_04800.

dTDP-L-Rha biosynthesis, Glc-1P => dTDP-L-Rha (module M00793, complete in this genome):
1. D-Glucose 1-phosphate => dTDP-glucose. dTTP + D-Glucose 1-phosphate <=> Diphosphate + dTDP-glucose (R02328, EC 2.7.7.24). Catalysed by glucose-1-phosphate thymidylyltransferase: ATY38_04175.
2. dTDP-glucose => dTDP-4-oxo-6-deoxy-D-glucose. dTDP-glucose <=> dTDP-4-oxo-6-deoxy-D-glucose + H2O (R06513, EC 4.2.1.46). Catalysed by dTDP-glucose 4,6-dehydratase: ATY38_01375.
3. dTDP-4-oxo-6-deoxy-D-glucose <=> dTDP-4-dehydro-beta-L-rhamnose (R06514, EC 5.1.3.13). Catalysed by dTDP-4-dehydrorhamnose 3,5-epimerase: ATY38_04170, ATY38_13290.
4. dTDP-4-dehydro-beta-L-rhamnose => dTDP-L-rhamnose. dTDP-L-rhamnose + NADP+ <=> dTDP-4-dehydro-beta-L-rhamnose + NADPH + H+ (R02777, EC 1.1.1.133). Catalysed by dTDP-4-dehydrorhamnose reductase: ATY38_01380.

UDP-Glc biosynthesis, Glc => UDP-Glc (module M00549, complete in this genome):
1. alpha-D-Glucose => alpha-D-Glucose 6-phosphate. ATP + alpha-D-Glucose <=> ADP + alpha-D-Glucose 6-phosphate (R01786, EC 2.7.1.2). Catalysed by glucokinase: ATY38_13995.
2. alpha-D-Glucose 6-phosphate => D-Glucose 1-phosphate. D-Glucose 1-phosphate <=> alpha-D-Glucose 6-phosphate (R00959, EC 5.4.2.2). Catalysed by phosphomannomutase / phosphoglucomutase: ATY38_00855.
3. D-Glucose 1-phosphate => UDP-glucose. UTP + D-Glucose 1-phosphate <=> Diphosphate + UDP-glucose (R00289, EC 2.7.7.9). Catalysed by UTP--glucose-1-phosphate uridylyltransferase: ATY38_14370.

GDP-Man biosynthesis, Fru-6P => GDP-Man (module M01000, complete in this genome):
1. D-Fructose 6-phosphate <=> D-Mannose 6-phosphate. D-Mannose 6-phosphate <=> D-Fructose 6-phosphate (R00772, EC 5.3.1.8). Catalysed by mannose-1-phosphate guanylyltransferase / mannose-6-phosphate isomerase: cpsB (ATY38_10780).
2. D-Mannose 6-phosphate <=> D-Mannose 1-phosphate (R01818, EC 5.4.2.8). Catalysed by phosphomannomutase / phosphoglucomutase: ATY38_00855.
3. D-Mannose 1-phosphate => GDP-mannose. GTP + D-Mannose 1-phosphate <=> Diphosphate + GDP-mannose (R00885, EC 2.7.7.13). Catalysed by mannose-1-phosphate guanylyltransferase / mannose-6-phosphate isomerase: cpsB.

UDP-MurNAc biosynthesis, anhMurNAc => UDP-MurNAc (module M00996, partly present):
1. 1,6-Anhydro-N-acetyl-beta-muramate => N-Acetylmuramic acid 6-phosphate. ATP + 1,6-Anhydro-N-acetyl-beta-muramate + H2O <=> ADP + N-Acetylmuramic acid 6-phosphate (R12755, EC 2.7.1.170). Catalysed by anhydro-N-acetylmuramic acid kinase: ATY38_06360.
2. N-Acetylmuramic acid 6-phosphate => N-Acetylmuramate. N-Acetylmuramic acid 6-phosphate + H2O <=> N-Acetylmuramate + Orthophosphate (R11785, EC 3.1.3.105). Catalysed by N-acetyl-D-muramate 6-phosphate phosphatase: ATY38_13570.
3. N-Acetylmuramate => N-Acetylmuramic acid alpha-1-phosphate. N-Acetylmuramate + ATP <=> N-Acetylmuramic acid alpha-1-phosphate + ADP (R11024, EC 2.7.1.221). Catalysed by N-acetylmuramate 1-kinase: ATY38_08920.
4. N-Acetylmuramic acid alpha-1-phosphate => UDP-N-acetylmuramate. Reaction R11025. No gene is listed for this step.

Further reactions:
D-glycero-beta-D-manno-Heptose 1,7-bisphosphate => D-glycero-beta-D-manno-Heptose 1-phosphate. D-glycero-beta-D-manno-Heptose 1,7-bisphosphate + H2O <=> D-glycero-beta-D-manno-Heptose 1-phosphate + Orthophosphate (R05647, EC 3.1.3.82). Catalysed by D-glycero-D-manno-heptose 1,7-bisphosphate phosphatase: ATY38_04555.
CDP-4-dehydro-6-deoxy-D-glucose => CDP-4-dehydro-3,6-dideoxy-D-glucose. CDP-4-dehydro-3,6-dideoxy-D-glucose + NAD+ + H2O <=> CDP-4-dehydro-6-deoxy-D-glucose + NADH + H+ (R03391, EC 1.17.1.1). Catalysed by CDP-4-dehydro-6-deoxyglucose reductase, E3: ATY38_03600.
CDP-4-dehydro-6-deoxy-D-glucose => CDP-4-dehydro-3,6-dideoxy-D-glucose. CDP-4-dehydro-3,6-dideoxy-D-glucose + NADP+ + H2O <=> CDP-4-dehydro-6-deoxy-D-glucose + NADPH + H+ (R03392, EC 1.17.1.1). Catalysed by CDP-4-dehydro-6-deoxyglucose reductase, E3: ATY38_03600.
3-Deoxy-D-manno-octulosonate => CMP-3-deoxy-D-manno-octulosonate. CTP + 3-Deoxy-D-manno-octulosonate <=> Diphosphate + CMP-3-deoxy-D-manno-octulosonate (R03351, EC 2.7.7.38). Catalysed by 3-deoxy-manno-octulosonate cytidylyltransferase (CMP-KDO synthetase): ATY38_02230.
D-glycero-alpha-D-manno-Heptose 1,7-bisphosphate => D-glycero-alpha-D-manno-Heptose 1-phosphate. D-glycero-alpha-D-manno-Heptose 1,7-bisphosphate + H2O <=> D-glycero-alpha-D-manno-Heptose 1-phosphate + Orthophosphate (R09771, EC 3.1.3.83). Catalysed by D-glycero-D-manno-heptose 1,7-bisphosphate phosphatase: ATY38_04555.
UDP-N-acetyl-alpha-D-glucosamine <=> UDP-N-acetyl-D-mannosamine (R00420, EC 5.1.3.14). Catalysed by UDP-N-acetylglucosamine 2-epimerase (non-hydrolysing): ATY38_03920.
UDP-glucose <=> UDP-alpha-D-galactose (R00291, EC 5.1.3.2). Catalysed by UDP-glucose 4-epimerase: ATY38_02245, ATY38_14375.
D-Glucose 1-phosphate => ADP-glucose. ATP + D-Glucose 1-phosphate <=> Diphosphate + ADP-glucose (R00948, EC 2.7.7.27). Catalysed by glucose-1-phosphate adenylyltransferase: glgC (ATY38_06555).
alpha-D-Glucose 6-phosphate <=> D-Fructose 6-phosphate (R13199, EC 5.3.1.9). Catalysed by glucose-6-phosphate isomerase: pgi (ATY38_06570).
N-Acetyl-D-glucosamine => N-Acetyl-alpha-D-glucosamine 1-phosphate. N-Acetyl-D-glucosamine + ATP <=> N-Acetyl-alpha-D-glucosamine 1-phosphate + ADP (R08968, EC 2.7.1.162, 2.7.1.-). Catalysed by N-acetylmuramate 1-kinase: ATY38_08920.
D-Fructose => D-Fructose 6-phosphate. ATP + D-Fructose <=> ADP + D-Fructose 6-phosphate (R00760, EC 2.7.1.4). Catalysed by fructokinase: ATY38_03525.

Modules complete in this genome:
UDP-Glc biosynthesis, Glc => UDP-Glc (M00549)
dTDP-L-Rha biosynthesis, Glc-1P => dTDP-L-Rha (M00793)
UDP-GlcNAc biosynthesis, prokaryotes, Fru-6P => UDP-GlcNAc (M00909)
UDP-MurNAc biosynthesis, Fru-6P => UDP-MurNAc (M00995)
GDP-Man biosynthesis, Fru-6P => GDP-Man (M01000)
